Retinol metabolism in Levilactobacillus brevis
Subsystem of Lactobacillus brevis strain TMW 1.2112 (Tjmoutinho/Lactobacillus), a genome-scale metabolic model of Levilactobacillus brevis. It holds 4 reactions and 9 genes.
The model file names no subsystems; reactions are grouped by the subsystem or pathway that their identifiers have in BiGG, VMH, KEGG or MetaCyc, so a group may be only a fragment of its pathway.

1. Palmitoyl-CoA:retinol O-acyltransferase, EC 2.3.1.76
   Palmitoyl-CoA + Retinol ⇌ CoA + Retinol palmitate  (cytosol)
   Genes: 1580__SBML_DOTuSBML_DOT__peg_._1857

2. Acyl-CoA:retinol O-acyltransferase, EC 2.3.1.76
   Retinol + Acyl-CoA ⇌ CoA + H+ + Retinyl ester  (cytosol)
   Genes: 1580__SBML_DOTuSBML_DOT__peg_._1857

3. Retinol:NAD+ oxidoreductase, EC 1.1.1.1, 1.1.1.105
   NAD + Retinol ⇌ NADH + H+ + Retinal  (cytosol)
   Genes: 1580__SBML_DOTuSBML_DOT__peg_._1407 or 1580__SBML_DOTuSBML_DOT__peg_._1408 or 1580__SBML_DOTuSBML_DOT__peg_._1580 or 1580__SBML_DOTuSBML_DOT__peg_._2306 or 1580__SBML_DOTuSBML_DOT__peg_._2462 or 1580__SBML_DOTuSBML_DOT__peg_._249 or 1580__SBML_DOTuSBML_DOT__peg_._2500 or 1580__SBML_DOTuSBML_DOT__peg_._2501

4. Palmitoyl-CoA:retinol O-acyltransferase, EC 2.3.1.76
   Palmitoyl-CoA + 11-cis-Retinol ⇌ CoA + 11-cis-Retinyl palmitate  (cytosol)
   Genes: 1580__SBML_DOTuSBML_DOT__peg_._1857